Reactions with no subsystem in an organism or community that the file does not name
Subsystem of Folate metabolism (wikipathways/sr24-curation), a genome-scale metabolic model of an organism or community that the file does not name. It holds 127 reactions.

- Folate -> Tetrahydrobiopterin in the glycogenesis. c0cb7, no gene assigned.
- species_119 -> Nitrotyrosine in the glycogenesis. c9757, no gene assigned.
- species_173 -> SAA4 in the glycogenesis. d9dbb, no gene assigned.
- SAA4 -> HDL/SAA in the glycogenesis. fc980, no gene assigned.
- HDL/SAA -> HDL-C in the glycogenesis. bef99, no gene assigned.
- L-Arginine + NADPH -> NO + NADP+ in the glycogenesis. d94d2, no gene assigned.
- NO -> p53 in the glycogenesis. c7490, no gene assigned.
- p53 -> IL6 + IL4 + IL2 in the glycogenesis. b71a9, no gene assigned.
- IL4 -> FOLR2 in the glycogenesis. a6fb7, no gene assigned.
- IL6 -> CRP in the glycogenesis. be66c, no gene assigned.
- CRP -> sICAM-1 in the glycogenesis. d72f6, no gene assigned.
- IL6 -> b3e4b in the glycogenesis. a96e9, no gene assigned.
- b3e4b -> Fibrin in the glycogenesis. dfa52, no gene assigned.
- Fibrin -> D-dimer in the glycogenesis. da2eb, no gene assigned.
- species_173 -> SAA3 in the glycogenesis. db537, no gene assigned.
- SAA3 -> HDL/SAA in the glycogenesis. c42e6, no gene assigned.
- ACT -> LDLR in the glycogenesis. c1859, no gene assigned.
- species_86 -> CRP in the glycogenesis. b0164, no gene assigned.
- Folate -> 5-methyl-THF in the glycogenesis. aba35, no gene assigned.
- 5-methyl-THF -> THF in the glycogenesis. af81a, no gene assigned.
- THF -> 5,10-Methylene-THF in the glycogenesis. ee9b3, no gene assigned.
- 5,10-Methylene-THF + NADPH -> 5,10-Methenyl-THF + NADP+ in the glycogenesis. f0636, no gene assigned.
- 5,10-Methenyl-THF + NADPH -> 10-Formyl-THF + NADP+ in the glycogenesis. e55d6, no gene assigned.
- 10-Formyl-THF -> THF in the glycogenesis. b1170, no gene assigned.
- 5,10-Methenyl-THF -> (11S)-hydroxymethylene-THF in the glycogenesis. cd921, no gene assigned.
- (11S)-hydroxymethylene-THF -> 10-Formyl-THF in the glycogenesis. f0e77, no gene assigned.
- (11S)-hydroxymethylene-THF -> (11R)-hydroxymethylene-THF in the glycogenesis. f8df9, no gene assigned.
- (11R)-hydroxymethylene-THF -> 5-Formyl-THF in the glycogenesis. b6ba5, no gene assigned.
- 5-Formyl-THF + ATP -> 5,10-Methenyl-THF + ADP in the glycogenesis. be00f, no gene assigned.
- 5,10-Methylene-THF + NADPH -> 5-methyl-THF + NADP+ in the glycogenesis. b9b5e, no gene assigned.
- H2O2 -> O2 in the glycogenesis. e5c5b, no gene assigned.
- Riboflavin + ATP -> FMN + ADP in the glycogenesis. b8318, no gene assigned.
- FMN + ATP -> FAD + ADP in the glycogenesis. c4b5d, no gene assigned.
- O2 -> H2O2 in the glycogenesis. f4e7d, no gene assigned.
- Folate -> Folic acid in the glycogenesis. cf0cc, no gene assigned.
- Folic acid -> Dihydrofolate in the glycogenesis. f7b19, no gene assigned.
- H2O2 -> HOCl in the glycogenesis. b51b0, no gene assigned.
- Folate -> CRP in the glycogenesis. bc3ed, no gene assigned.
- species_86 -> oxLDL in the glycogenesis. f0c5c, no gene assigned.
- H2O2 -> p53 in the glycogenesis. b2575, no gene assigned.
- Pyridoxal 5'-phosphate -> PGE1 in the glycogenesis. a8abe, no gene assigned.
- species_205 -> 8-OHdG in the glycogenesis. af6e1, no gene assigned.
- species_173 -> SAA2 in the glycogenesis. d6d97, no gene assigned.
- SAA2 -> HDL/SAA in the glycogenesis. d1330, no gene assigned.
- species_173 -> LDL in the glycogenesis. fdc8d, no gene assigned.
- LDL -> oxLDL + Homocysteine in the glycogenesis. d25eb, no gene assigned.
- Homocysteine -> MCP1 in the glycogenesis. c4ba7, no gene assigned.
- Homocysteine -> Group object in the glycogenesis. c5279, no gene assigned.
- Group object -> p53 in the glycogenesis. dbe97, no gene assigned.
- Group object -> IL1B in the glycogenesis. b3fed, no gene assigned.
- Group object -> IL2 in the glycogenesis. ddfee, no gene assigned.
- Group object -> IFNg in the glycogenesis. a43a1, no gene assigned.
- IFNg -> sICAM-1 in the glycogenesis. edf3c, no gene assigned.
- Group object -> TNFa in the glycogenesis. ba0ea, no gene assigned.
- TNFa -> INSR in the glycogenesis. def49, no gene assigned.
- Group object -> IL10 in the glycogenesis. a8d06, no gene assigned.
- IL10 -> FOLR2 in the glycogenesis. fb32b, no gene assigned.
- Group object -> sICAM-1 in the glycogenesis. c01a6, no gene assigned.
- Group object -> IL6 in the glycogenesis. d6b23, no gene assigned.
- Homocysteine -> f5240 in the glycogenesis. b66ba, no gene assigned.
- Homocysteine -> Factor VII in the glycogenesis. b74cd, no gene assigned.
- Factor VII -> Thrombin in the glycogenesis. fc57f, no gene assigned.
- Homocysteine -> Methionine in the glycogenesis. ba3c3, no gene assigned.
- Methionine -> S-Adenosylmethionine in the glycogenesis. f7e3d, no gene assigned.
- S-Adenosylmethionine -> S-Adenosylhomocysteine in the glycogenesis. f3ee8, no gene assigned.
- S-Adenosylhomocysteine -> Homocysteine in the glycogenesis. dd6ee, no gene assigned.
- Homocysteine -> Cystathionine in the glycogenesis. b5827, no gene assigned.
- Cystathionine -> Cysteine in the glycogenesis. f76fc, no gene assigned.
- Homocysteine -> species_3 in the glycogenesis. d1d1e, no gene assigned.
- Homocysteine -> S-nitrosohomocysteine in the glycogenesis. af63a, no gene assigned.
- Folate -> MCP1 in the glycogenesis. d8574, no gene assigned.
- GPX 3 (species_64) <-> GPX 3 (species_115) in the default. b2ae1, no gene assigned.
- species_173 -> SAA1 in the glycogenesis. eabd5, no gene assigned.
- SAA1 -> HDL/SAA in the glycogenesis. b1112, no gene assigned.
- Folate -> Group object in the glycogenesis. aee0f, no gene assigned.
- species_86 -> F2-Isoprostane in the glycogenesis. ab5c3, no gene assigned.
- F2-Isoprostane -> 8-Isoprostaglandin F2a in the glycogenesis. b19c5, no gene assigned.
- Serine -> Glycine in the glycogenesis. eba87, no gene assigned.
- species_173 -> APOB in the glycogenesis. d4560, no gene assigned.
- APOB -> VLDL/APOB in the glycogenesis. c4d46, no gene assigned.
- VLDL/APOB -> VLDL-TAG in the glycogenesis. b797e, no gene assigned.
- SOD3 (species_88) <-> SOD3 (species_177) in the default. e1195, no gene assigned.
- species_205 -> species_3 in the glycogenesis. a3c3b, no gene assigned.
- Folate -> species_147 in the glycogenesis. e29ef, no gene assigned.
- species_147 -> p53 in the glycogenesis. c13ed, no gene assigned.
- species_147 -> NO in the glycogenesis. a7cd5, no gene assigned.
- species_147 -> Homocysteine in the glycogenesis. c09b6, no gene assigned.
- Folate -> b3e4b in the glycogenesis. cb841, no gene assigned.
- Iron -> Heme in the glycogenesis. c71d4, no gene assigned.
- Heme -> CBS in the glycogenesis. eb741, no gene assigned.
- Heme -> species_22 in the glycogenesis. f28c2, no gene assigned.
- species_22 -> Thromboxane A2 in the glycogenesis. d7017, no gene assigned.
- Thromboxane A2 -> Thromboxane B2 in the glycogenesis. b429c, no gene assigned.
- species_22 -> PGE2 in the glycogenesis. b93d1, no gene assigned.
- species_22 -> PGE1 in the glycogenesis. e061d, no gene assigned.
- species_22 -> PGF2a in the glycogenesis. d0235, no gene assigned.
- Heme -> Catalase in the glycogenesis. dff04, no gene assigned.
- H2O2 -> H2O in the glycogenesis. f9e8f, no gene assigned.
- Folate -> LDL + HDL in the glycogenesis. d2dac, no gene assigned.
- species_119 -> RNS in the glycogenesis. c3eeb, no gene assigned.
- RNS -> species_81 in the glycogenesis. b1476, no gene assigned.
- species_173 -> APOA1 in the glycogenesis. b9929, no gene assigned.
- APOA1 -> APOA1-NO2Tyr in the glycogenesis. c17af, no gene assigned.
- APOA1 -> HDL/APOA1 in the glycogenesis. a31c5, no gene assigned.
- HDL/APOA1 -> HDL-C in the glycogenesis. b13b8, no gene assigned.
- Pyridoxal 5'-phosphate -> CRP in the glycogenesis. c3e34, no gene assigned.
- CSF1 -> FOLR2 in the glycogenesis. aaecf, no gene assigned.
- species_173 -> oxLDL in the glycogenesis. c1b58, no gene assigned.
- GAR -> FGAR in the glycogenesis. cd767, no gene assigned.
- species_119 -> APOA1-NO2Tyr in the glycogenesis. d948b, no gene assigned.
- Folate -> p53 in the glycogenesis. f457b, no gene assigned.
- PAI-1 -> tPA in the glycogenesis. b4b9f, no gene assigned.
- tPA -> PLG in the glycogenesis. b5007, no gene assigned.
- ALB -> Fructosamine in the glycogenesis. f548e, no gene assigned.
- Glucose -> HBB in the glycogenesis. ce33d, no gene assigned.
- HBB -> HbA1c in the glycogenesis. acffc, no gene assigned.
- Cob(I)alamin -> Cob(II)alamin in the glycogenesis. be290, no gene assigned.
- Cob(II)alamin -> MTR* in the glycogenesis. eca3a, no gene assigned.
- Cob(II)alamin + NADPH -> Cob(I)alamin + NADP+ in the glycogenesis. dba81, no gene assigned.
- INS -> species_138 in the glycogenesis. c2ed3, no gene assigned.
- species_138 -> Glucose in the glycogenesis. b1988, no gene assigned.
- Glucose -> ALB in the glycogenesis. de20f, no gene assigned.
- Glucose -> INS in the glycogenesis. f0488, no gene assigned.
- INS -> VLDL in the glycogenesis. d18e7, no gene assigned.
- INS -> Tetrahydrobiopterin in the glycogenesis. e3fbe, no gene assigned.
- Glucose -> HBA1 in the glycogenesis. cbd37, no gene assigned.
- HBA1 -> HbA1c in the glycogenesis. c373a, no gene assigned.